# 2-Oxocarboxylic acid metabolism - Qipengyuania spongiae
KEGG pathway qsp01210
Organism: Qipengyuania spongiae (Prokaryotes > Bacteria > Alphaproteobacteria > Qipengyuania)
Genes are placed on KEGG's reference pathway by orthology. The organism may not use every step.
Class: Pathway map

2-Oxocarboxylic acids, also called 2-oxo acids and alpha-keto acids, are the most elementary set of metabolites that includes pyruvate (2-oxopropanoate), 2-oxobutanoate, oxaloacetate (2-oxosuccinate) and 2-oxoglutarate. This diagram illustrates the architecture of chain extension and modification reaction modules for 2-oxocarboxylic acids. The chain extension module RM001 is a tricarboxylic pathway where acetyl-CoA derived carbon is used to extend the chain length by one. The chain modification modules RM002 (including RM032) and RM033, together with a reductive amination step (RC00006 or RC00036), generate basic and branched-chain amino acids, respectively. The modification module RM030 is used in the biosynthesis of glucosinolates, a class of plant secondary metabolites, for conversion to oxime followed by addition of thio-glucose moiety. Furthermore, the chain extension from 2-oxoadipate to 2-oxosuberate is followed by coenzyme B biosynthesis in methonogenic archaea.

## Valine/isoleucine biosynthesis, pyruvate => valine / 2-oxobutanoate => isoleucine (module M00019, complete in this genome)
Step 1: Pyruvate => (S)-2-Acetolactate. (S)-2-Acetolactate + CO2 <=> 2 Pyruvate (R00226, EC 2.2.1.6). Catalysed by acetolactate synthase I/II/III large subunit: L1F33_04265, ilvG (L1F33_06765), L1F33_09980; acetolactate synthase II small subunit: L1F33_06770.
Step 2: (S)-2-Acetolactate <=> 3-Hydroxy-3-methyl-2-oxobutanoic acid (R05071, EC 1.1.1.86). Catalysed by ketol-acid reductoisomerase: ilvC (L1F33_06760).
Step 3: 3-Hydroxy-3-methyl-2-oxobutanoic acid => (R)-2,3-Dihydroxy-3-methylbutanoate. (R)-2,3-Dihydroxy-3-methylbutanoate + NADP+ <=> 3-Hydroxy-3-methyl-2-oxobutanoic acid + NADPH + H+ (R04440, EC 1.1.1.86). Catalysed by ketol-acid reductoisomerase: ilvC.
Alternative to steps 2-3: (S)-2-Acetolactate => (R)-2,3-Dihydroxy-3-methylbutanoate. (R)-2,3-Dihydroxy-3-methylbutanoate + NADP+ <=> (S)-2-Acetolactate + NADPH + H+ (R04439, EC 1.1.1.86). Catalysed by ketol-acid reductoisomerase: ilvC.
Step 4: (R)-2,3-Dihydroxy-3-methylbutanoate => 3-Methyl-2-oxobutanoic acid. (R)-2,3-Dihydroxy-3-methylbutanoate <=> 3-Methyl-2-oxobutanoic acid + H2O (R04441, EC 4.2.1.9). Catalysed by dihydroxy-acid dehydratase: L1F33_06755.
Step 5: 3-Methyl-2-oxobutanoic acid <=> L-Valine. L-Valine + 2-Oxoglutarate <=> 3-Methyl-2-oxobutanoic acid + L-Glutamate (R01214, EC 2.6.1.42). Catalysed by branched-chain amino acid aminotransferase: L1F33_13110.
Step 6: New starting compound: 2-Oxobutanoate => (S)-2-Aceto-2-hydroxybutanoate. Pyruvate + 2-Oxobutanoate <=> (S)-2-Aceto-2-hydroxybutanoate + CO2 (R08648, EC 2.2.1.6). Catalysed by acetolactate synthase I/II/III large subunit: L1F33_04265, ilvG, L1F33_09980; acetolactate synthase II small subunit: L1F33_06770.
Step 7: (S)-2-Aceto-2-hydroxybutanoate <=> (R)-3-Hydroxy-3-methyl-2-oxopentanoate (R05069, EC 1.1.1.86). Catalysed by ketol-acid reductoisomerase: ilvC.
Step 8: (R)-3-Hydroxy-3-methyl-2-oxopentanoate => (R)-2,3-Dihydroxy-3-methylpentanoate. (R)-2,3-Dihydroxy-3-methylpentanoate + NADP+ <=> (R)-3-Hydroxy-3-methyl-2-oxopentanoate + NADPH + H+ (R05068, EC 1.1.1.86). Catalysed by ketol-acid reductoisomerase: ilvC.
Step 9: (R)-2,3-Dihydroxy-3-methylpentanoate => (S)-3-Methyl-2-oxopentanoic acid. (R)-2,3-Dihydroxy-3-methylpentanoate <=> (S)-3-Methyl-2-oxopentanoic acid + H2O (R05070, EC 4.2.1.9). Catalysed by dihydroxy-acid dehydratase: L1F33_06755.
Step 10: (S)-3-Methyl-2-oxopentanoic acid <=> L-Isoleucine. L-Isoleucine + 2-Oxoglutarate <=> (S)-3-Methyl-2-oxopentanoic acid + L-Glutamate (R02199, EC 2.6.1.42). Catalysed by branched-chain amino acid aminotransferase: L1F33_13110.

## Citrate cycle, first carbon oxidation, oxaloacetate => 2-oxoglutarate (module M00010, complete in this genome)
Step 1: Oxaloacetate + Acetyl-CoA => Citrate. Citrate + CoA <=> Acetyl-CoA + H2O + Oxaloacetate (R00351, EC 2.3.3.1). Catalysed by citrate synthase: L1F33_11925.
Step 2: Citrate => Isocitrate. Citrate <=> cis-Aconitate + H2O (R01325, EC 4.2.1.3). Catalysed by aconitate hydratase A / 2-methylisocitrate dehydratase: acnA (L1F33_14215). Then: Isocitrate <=> cis-Aconitate + H2O (R01900, EC 4.2.1.3). Catalysed by aconitate hydratase A / 2-methylisocitrate dehydratase: acnA. Alternatively: Citrate <=> Isocitrate (R01324, EC 4.2.1.3). Catalysed by aconitate hydratase A / 2-methylisocitrate dehydratase: acnA.
Step 3: Isocitrate => 2-Oxoglutarate. Isocitrate + NADP+ <=> Oxalosuccinate + NADPH + H+ (R01899, EC 1.1.1.42). Catalysed by isocitrate dehydrogenase: L1F33_10275. Then: Oxalosuccinate <=> 2-Oxoglutarate + CO2 (R00268, EC 1.1.1.42). Catalysed by isocitrate dehydrogenase: L1F33_10275. Alternatively: Isocitrate + NADP+ <=> 2-Oxoglutarate + CO2 + NADPH + H+ (R00267, EC 1.1.1.42). Catalysed by isocitrate dehydrogenase: L1F33_10275.

## Ornithine biosynthesis, glutamate => ornithine (module M00028, complete in this genome)
Step 1: L-Glutamate => N-Acetyl-L-glutamate. Acetyl-CoA + L-Glutamate <=> CoA + N-Acetyl-L-glutamate (R00259, EC 2.3.1.1). Catalysed by glutamate N-acetyltransferase / amino-acid N-acetyltransferase: argJ (L1F33_12915).
Step 2: N-Acetyl-L-glutamate => N-Acetyl-L-glutamate 5-phosphate. ATP + N-Acetyl-L-glutamate <=> ADP + N-Acetyl-L-glutamate 5-phosphate (R02649, EC 2.7.2.8). Catalysed by acetylglutamate kinase: argB (L1F33_04745).
Step 3: N-Acetyl-L-glutamate 5-phosphate => N-Acetyl-L-glutamate 5-semialdehyde. N-Acetyl-L-glutamate 5-semialdehyde + Orthophosphate + NADP+ <=> N-Acetyl-L-glutamate 5-phosphate + NADPH + H+ (R03443, EC 1.2.1.38). Catalysed by N-acetyl-gamma-glutamyl-phosphate reductase: argC (L1F33_05835).
Step 4: N-Acetyl-L-glutamate 5-semialdehyde => N-Acetylornithine. N-Acetylornithine + 2-Oxoglutarate <=> N-Acetyl-L-glutamate 5-semialdehyde + L-Glutamate (R02283, EC 2.6.1.11). Catalysed by acetylornithine/N-succinyldiaminopimelate aminotransferase: L1F33_03985.
Step 5: N-Acetylornithine => L-Ornithine. N-Acetylornithine + L-Glutamate <=> L-Ornithine + N-Acetyl-L-glutamate (R02282, EC 2.3.1.35). Catalysed by glutamate N-acetyltransferase / amino-acid N-acetyltransferase: argJ.

## Leucine biosynthesis, 2-oxoisovalerate => 2-oxoisocaproate (module M00432, complete in this genome)
Step 1: 3-Methyl-2-oxobutanoic acid + Acetyl-CoA => alpha-Isopropylmalate. alpha-Isopropylmalate + CoA <=> Acetyl-CoA + 3-Methyl-2-oxobutanoic acid + H2O (R01213, EC 2.3.3.13). Catalysed by 2-isopropylmalate synthase: L1F33_06775.
Step 2: alpha-Isopropylmalate => (2R,3S)-3-Isopropylmalate. alpha-Isopropylmalate <=> 2-Isopropylmaleate + H2O (R03968, EC 4.2.1.33). Catalysed by 3-isopropylmalate/(R)-2-methylmalate dehydratase large subunit: leuC (L1F33_06780); 3-isopropylmalate/(R)-2-methylmalate dehydratase small subunit: leuD (L1F33_06785). Then: (2R,3S)-3-Isopropylmalate <=> 2-Isopropylmaleate + H2O (R04001, EC 4.2.1.33). Catalysed by 3-isopropylmalate/(R)-2-methylmalate dehydratase large subunit: leuC; 3-isopropylmalate/(R)-2-methylmalate dehydratase small subunit: leuD.
Step 3: (2R,3S)-3-Isopropylmalate => 4-Methyl-2-oxopentanoate. (2R,3S)-3-Isopropylmalate + NAD+ <=> (2S)-2-Isopropyl-3-oxosuccinate + NADH + H+ (R04426, EC 1.1.1.85). Catalysed by 3-isopropylmalate dehydrogenase: leuB (L1F33_06790). Then: 4-Methyl-2-oxopentanoate + CO2 <=> (2S)-2-Isopropyl-3-oxosuccinate (R01652). Non-enzymatic.

## Isoleucine biosynthesis, pyruvate => 2-oxobutanoate (module M00535, partly present)
Step 1: Pyruvate => (R)-2-Methylmalate. Reaction R07399. No gene is listed for this step.
Step 2: (R)-2-Methylmalate => 2-Methylmaleate. (R)-2-Methylmalate <=> 2-Methylmaleate + H2O (R03896, EC 4.2.1.35). Catalysed by 3-isopropylmalate/(R)-2-methylmalate dehydratase large subunit: leuC; 3-isopropylmalate/(R)-2-methylmalate dehydratase small subunit: leuD.
Step 3: 2-Methylmaleate => D-erythro-3-Methylmalate. 2-Methylmaleate + H2O <=> D-erythro-3-Methylmalate (R03898, EC 4.2.1.35). Catalysed by 3-isopropylmalate/(R)-2-methylmalate dehydratase large subunit: leuC; 3-isopropylmalate/(R)-2-methylmalate dehydratase small subunit: leuD.
Step 4: D-erythro-3-Methylmalate => 2-Oxobutanoate. 2-Oxobutanoate + CO2 + NADH + H+ <=> D-erythro-3-Methylmalate + NAD+ (R00994, EC 1.1.1.85). Catalysed by 3-isopropylmalate dehydrogenase: leuB.

## Further reactions
L-Aspartate => 4-Phospho-L-aspartate. ATP + L-Aspartate <=> ADP + 4-Phospho-L-aspartate (R00480, EC 2.7.2.4). Catalysed by aspartate kinase: L1F33_01655.
4-Phospho-L-aspartate => L-Aspartate 4-semialdehyde. L-Aspartate 4-semialdehyde + Orthophosphate + NADP+ <=> 4-Phospho-L-aspartate + NADPH + H+ (R02291, EC 1.2.1.11). Catalysed by aspartate-semialdehyde dehydrogenase: L1F33_10525.
2-Oxoglutarate => Succinyl-CoA. 2 Reduced ferredoxin + Succinyl-CoA + CO2 + 2 H+ <=> 2 Oxidized ferredoxin + 2-Oxoglutarate + CoA (R01197, EC 1.2.7.11, 1.2.7.3). Catalysed by 2-oxoglutarate/2-oxoacid ferredoxin oxidoreductase subunit alpha: L1F33_10775; 2-oxoglutarate/2-oxoacid ferredoxin oxidoreductase subunit beta: L1F33_10780.
2-Oxoglutarate => Succinyl-CoA. 2-Oxoglutarate + CoA + NAD+ <=> Succinyl-CoA + CO2 + NADH + H+ (R08549, EC 1.2.1.105). Catalysed by 2-oxoglutarate dehydrogenase E1 component: L1F33_10065; dihydrolipoyl dehydrogenase: lpdA (L1F33_10050), lpdA (L1F33_11570); 2-oxoglutarate dehydrogenase E2 component (dihydrolipoamide succinyltransferase): odhB (L1F33_10060).
2-Oxoadipate => Glutaryl-CoA. 2-Oxoadipate + CoA + NAD+ <=> Glutaryl-CoA + CO2 + NADH + H+ (R01933, EC 1.2.1.-). Catalysed by dihydrolipoyl dehydrogenase: lpdA; 2-oxoglutarate dehydrogenase E2 component (dihydrolipoamide succinyltransferase): odhB.
Pyruvate => Acetyl-CoA. Pyruvate + CoA + NAD+ <=> Acetyl-CoA + CO2 + NADH + H+ (R00209, EC 1.2.1.104). Catalysed by pyruvate dehydrogenase E1 component subunit alpha: pdhA (L1F33_11745); pyruvate dehydrogenase E1 component subunit beta: L1F33_11740; dihydrolipoyl dehydrogenase: lpdA; pyruvate dehydrogenase E2 component (dihydrolipoyllysine-residue acetyltransferase): L1F33_11555.
Pyruvate => Acetyl-CoA. 2 Reduced ferredoxin + Acetyl-CoA + CO2 + 2 H+ <=> 2 Oxidized ferredoxin + Pyruvate + CoA (R01196, EC 1.2.7.11). Catalysed by 2-oxoglutarate/2-oxoacid ferredoxin oxidoreductase subunit alpha: L1F33_10775; 2-oxoglutarate/2-oxoacid ferredoxin oxidoreductase subunit beta: L1F33_10780.
3-Methyl-2-oxobutanoic acid => 2-Methylpropanoyl-CoA. 3-Methyl-2-oxobutanoic acid + CoA + NAD+ <=> 2-Methylpropanoyl-CoA + CO2 + NADH + H+ (R01210, EC 1.2.1.25). Catalysed by 2-oxoisovalerate dehydrogenase E1 component subunit alpha: L1F33_12515; 2-oxoisovalerate dehydrogenase E1 component subunit beta: L1F33_12510; dihydrolipoyl dehydrogenase: lpdA; 2-oxoisovalerate dehydrogenase E2 component (dihydrolipoyl transacylase): L1F33_12505.
2-Oxobutanoate <=> (S)-2-Aminobutanoate. (S)-2-Aminobutanoate + 2-Oxoglutarate <=> 2-Oxobutanoate + L-Glutamate (R10991, EC 2.6.1.42). Catalysed by branched-chain amino acid aminotransferase: L1F33_13110.
(S)-3-Methyl-2-oxopentanoic acid => (S)-2-Methylbutanoyl-CoA. (S)-3-Methyl-2-oxopentanoic acid + CoA + NAD+ <=> (S)-2-Methylbutanoyl-CoA + CO2 + NADH + H+ (R03171, EC 1.2.1.25). Catalysed by 2-oxoisovalerate dehydrogenase E1 component subunit alpha: L1F33_12515; 2-oxoisovalerate dehydrogenase E1 component subunit beta: L1F33_12510; dihydrolipoyl dehydrogenase: lpdA; 2-oxoisovalerate dehydrogenase E2 component (dihydrolipoyl transacylase): L1F33_12505.
alpha-Isopropylmalate => (2R,3S)-3-Isopropylmalate. (2R,3S)-3-Isopropylmalate <=> alpha-Isopropylmalate (R10170, EC 4.2.1.33). Catalysed by 3-isopropylmalate/(R)-2-methylmalate dehydratase large subunit: leuC; 3-isopropylmalate/(R)-2-methylmalate dehydratase small subunit: leuD.
(2R,3S)-3-Isopropylmalate => 4-Methyl-2-oxopentanoate. (2R,3S)-3-Isopropylmalate + NAD+ <=> 4-Methyl-2-oxopentanoate + CO2 + NADH + H+ (R10052, EC 1.1.1.85). Catalysed by 3-isopropylmalate dehydrogenase: leuB.
4-Methyl-2-oxopentanoate <=> L-Leucine. L-Leucine + 2-Oxoglutarate <=> 4-Methyl-2-oxopentanoate + L-Glutamate (R01090, EC 2.6.1.42). Catalysed by branched-chain amino acid aminotransferase: L1F33_13110.
4-Methyl-2-oxopentanoate => 3-Methylbutanoyl-CoA. 4-Methyl-2-oxopentanoate + CoA + NAD+ <=> 3-Methylbutanoyl-CoA + CO2 + NADH + H+ (R01651, EC 1.2.1.25). Catalysed by 2-oxoisovalerate dehydrogenase E1 component subunit alpha: L1F33_12515; 2-oxoisovalerate dehydrogenase E1 component subunit beta: L1F33_12510; dihydrolipoyl dehydrogenase: lpdA; 2-oxoisovalerate dehydrogenase E2 component (dihydrolipoyl transacylase): L1F33_12505.
2-(2'-Methylthio)ethylmalic acid <=> 3-(2'-Methylthio)ethylmalic acid (R08620, EC 4.2.1.170). Catalysed by 3-isopropylmalate/(R)-2-methylmalate dehydratase large subunit: leuC.
Links 2-Oxo-5-methylthiopentanoic acid and Homomethionine. 2-Oxo-5-methylthiopentanoic acid + L-Amino acid <=> Homomethionine + 2-Oxo acid (R08622, EC 2.6.1.-). Catalysed by branched-chain amino acid aminotransferase: L1F33_13110.
2-(3'-Methylthio)propylmalic acid <=> 3-(3'-Methylthio)propylmalic acid (R08624, EC 4.2.1.170). Catalysed by 3-isopropylmalate/(R)-2-methylmalate dehydratase large subunit: leuC.
Links 2-Oxo-6-methylthiohexanoic acid and Dihomomethionine. 2-Oxo-6-methylthiohexanoic acid + L-Amino acid <=> Dihomomethionine + 2-Oxo acid (R08626, EC 2.6.1.-). Catalysed by branched-chain amino acid aminotransferase: L1F33_13110.
2-(4'-Methylthio)butylmalic acid <=> 3-(4'-Methylthio)butylmalic acid (R08628, EC 4.2.1.170). Catalysed by 3-isopropylmalate/(R)-2-methylmalate dehydratase large subunit: leuC.
2-(5'-Methylthio)pentylmalic acid <=> 3-(5'-Methylthio)pentylmalic acid (R08634, EC 4.2.1.170). Catalysed by 3-isopropylmalate/(R)-2-methylmalate dehydratase large subunit: leuC.
2-(6'-Methylthio)hexylmalic acid <=> 3-(6'-Methylthio)hexylmalic acid (R08641, EC 4.2.1.170). Catalysed by 3-isopropylmalate/(R)-2-methylmalate dehydratase large subunit: leuC.
2-(7'-Methylthio)heptylmalic acid <=> 3-(7'-Methylthio)heptylmalic acid (R08645, EC 4.2.1.170). Catalysed by 3-isopropylmalate/(R)-2-methylmalate dehydratase large subunit: leuC.

## Modules complete in this genome
Valine/isoleucine biosynthesis, pyruvate => valine / 2-oxobutanoate => isoleucine (M00019)
Ornithine biosynthesis, glutamate => ornithine (M00028)
Citrate cycle, first carbon oxidation, oxaloacetate => 2-oxoglutarate (M00010)
Citrate cycle, second carbon oxidation, 2-oxoglutarate => oxaloacetate (M00011)
Leucine biosynthesis, 2-oxoisovalerate => 2-oxoisocaproate (M00432)
Pyruvate oxidation, pyruvate => acetyl-CoA (M00307)
